One subsystem of Skeletal Muscle ['T1(81384)'] (ACabbia/tissueModels-distance), a genome-scale metabolic model of an organism or community that the file does not name: 6 reactions and 10 genes.
The model file names no subsystems; reactions are grouped by the subsystem or pathway that their identifiers have in BiGG, VMH, KEGG or MetaCyc, so a group may be only a fragment of its pathway.

1. glutathione peroxidase
   2 glutathionate(1-) + hydrogen peroxide → glutathione disulfide(2-) + 2 H2O  (cytoplasm)
   Genes: HGNC:4553 or HGNC:4554 or HGNC:4556 or HGNC:9352 or HGNC:9353

2. glutathione peroxidase (e), EC 1.11.1.9
   2 glutathionate(1-) + hydrogen peroxide → glutathione disulfide(2-) + 2 H2O  (extracellular space)
   Genes: HGNC:4553 or HGNC:4554 or HGNC:4555 or HGNC:4558 or HGNC:4559

3. (5-L-Glutamyl)-L-amino-acid 5-glutamyltransferase (cyclizing) Glutathione metabolism EC:2.3.2.4
   L-gamma-glutamyl-L-cysteinate(1-) → 5-oxoprolinate + L-cysteine  (cytoplasm)
   Genes: HGNC:21705

4. gamma-glutamylcyclotransferase
   L-gamma-glutamyl-L-alanine [extracellular space] → 5-oxoprolinate [cytoplasm] + L-alanine [cytoplasm]
   Genes: HGNC:21705

5. Glutathione transport into mitochondria
   ATP(4-) [cytoplasm] + glutathionate(1-) [cytoplasm] + H2O [cytoplasm] → ADP(3-) [cytoplasm] + glutathionate(1-) [mitochondrion] + H+ [cytoplasm] + phosphate [cytoplasm]

6. glutathione peroxidase, mitochondria, EC 1.11.1.9
   2 glutathionate(1-) + hydrogen peroxide → glutathione disulfide(2-) + 2 H2O  (mitochondrion)
   Genes: HGNC:4553 or HGNC:4556 or HGNC:9354

Genes: HGNC:4553, HGNC:4554, HGNC:4556, HGNC:9352, HGNC:9353, HGNC:4555, HGNC:4558, HGNC:4559, HGNC:9354, HGNC:21705

Subsystem: Glutathione metabolism